iCdJ794_metdraw (csbl/Jenior_CdifficileGENRE_2021), a genome-scale metabolic model of Clostridioides difficile 630: subsystems with one or two reactions
The model file names no subsystems; reactions are grouped by the subsystem or pathway that their identifiers have in BiGG, VMH, KEGG or MetaCyc, so a group may be only a fragment of its pathway.

1. Isochorismate pyruvate-hydrolase, EC 3.3.2.1
   H2O + Isochorismate -> 2,3-Dihydroxy-2,3-dihydrobenzoate + Pyruvate  (cytosol)
   Genes: 272563.8.peg.1498 or 272563.8.peg.3805
2. isochorismate pyruvate-lyase (salicylate-forming), EC 4.2.99.21
   Isochorismate -> Pyruvate + SALC  (cytosol)
   Genes: 272563.8.peg.295
Subsystem: Biosynthesis of siderophore group nonribosomal peptides

1. thiocyanate aminohydrolase, EC 3.5.5.8
   H2O + Thiocyanate + 2 H+ <-> Carbonyl sulfide + NH3  (cytosol)
   Genes: 272563.8.peg.2189
Subsystem: thiocyanate degradation II

1. S-ribosylhomocysteine lyase, EC 4.4.1.21
   S-Ribosylhomocysteine -> 4-5-dihydroxy-2-3-pentanedione + Homocysteine  (cytosol)
   Genes: 272563.8.peg.3770
Subsystem: S-adenosyl-L-methionine cycle I

1. Guanosine aminohydrolase, EC 3.5.4.15
   H+ + H2O + Guanosine <-> NH3 + Xanthosine  (cytosol)
   Genes: 272563.8.peg.1630
Subsystem: superpathway of purines degradation in plants

1. 2-Hydroxy-6-oxo-octa-2,4-dienoate acylhydrolase, EC 3.7.1.-
   H2O + 2-Hydroxy-6-oxo-octa-2,4-dienoate <-> H+ + Oxopent-4-enoate + Propionate  (cytosol)
   Genes: 272563.8.peg.3588
Subsystem: Ethylbenzene degradation

1. diphosphate phosphohydrolase, EC 3.6.1.1
   H2O + PPi -> H+ + 2 Phosphate  (cytosol)
   Genes: 272563.8.peg.353
Subsystem: (aminomethyl)phosphonate degradation

1. N-(D-1-carboxyethyl)-beta-alanine:NAD+ oxidoreductase (beta-alanine-forming), EC 1.5.1.26
   NAD + H2O + beta-Alanopine <-> NADH + H+ + Pyruvate + beta-Alanine  (cytosol)
   Genes: 272563.8.peg.2946
Subsystem: pyruvate fermentation to opines

1. 2-O-(6-phospho-alpha-D-mannosyl)-D-glycerate 6-phosphomannohydrolase, EC 3.2.1.170
   2(alpha-D-Mannosyl-6-phosphate)-D-glycerate + H2O <-> Glycerate + H+ + D-mannose-6-phosphate  (cytosol)
   Genes: 272563.8.peg.2693 or 272563.8.peg.3229
Subsystem: 2-O-alpha-mannosyl-D-glycerate degradation

1. (3S)-citryl-CoA oxaloacetate-lyase (acetyl-CoA-forming), EC 4.1.3.34
   (3S)-Citryl-CoA <-> H+ + Acetyl-CoA + Oxaloacetate  (cytosol)
   Genes: 272563.8.peg.1519
Subsystem: Carbon fixation pathways in prokaryotes

1. Sphingomyelin cholinephosphohydrolase, EC 3.1.4.12
   H2O + Sphingomyelin <-> H+ + Ceramide + Phosphocholine  (cytosol)
   Genes: 272563.8.peg.217 or 272563.8.peg.724 or 272563.8.peg.725
2. Acylneuraminyl hydrolase, EC 3.2.1.18
   Cerebroside + Neu5Ac <-> H2O + GM4  (cytosol)
   Genes: 272563.8.peg.409 or 272563.8.peg.856
Subsystem: Sphingolipid metabolism

1. sucrose:sucrose 1'-beta-D-fructosyltransferase, EC 2.4.1.99
   2 Sucrose <-> 1F-beta-D-Fructosylsucrose + D-Glucose  (cytosol)
   Genes: 272563.8.peg.3711
Subsystem: fructan biosynthesis

1. ATP:3'-dephospho-CoA 5-triphosphoribosyltransferase, EC 2.4.2.52, 2.7.8.25
   ATP + Dephospho-CoA -> Adenine + 2'-(5''-triphosphoribosyl)-3'-dephospho-CoA  (cytosol)
   Genes: 272563.8.peg.3645
Subsystem: citrate lyase activation

1. rxn03762, EC 2.5.1.66
   Glyceraldehyde3-phosphate + L-Arginine <-> H+ + Phosphate + L-N2-(2-Carboxyethyl)arginine  (cytosol)
   Genes: 272563.8.peg.139
Subsystem: Clavulanic acid biosynthesis

1. (S)-3-Hydroxybutanoyl-CoA:NADP+ oxidoreductase, EC 1.1.1.157, 1.1.1.36
   3-Hydroxybutanoyl-CoA + NADP <-> 2 H+ + NADPH + Acetoacetyl-CoA  (cytosol)
   Genes: 272563.8.peg.1110
Subsystem: acetyl-CoA fermentation to butanoate II

1. rxn07261, EC 2.7.8.1
   2 H+ + CMP + Plasmenylethanolamine <-> 1-Alkenyl-2-acylglycerol + CDPethanolamine  (cytosol)
   Genes: 272563.8.peg.2778
2. CDPethanolamine:1-alkyl-2-acylglycerol ethanolaminephosphotransferase, EC 2.7.8.1
   CDPethanolamine + 1-Alkyl-2-acylglycerol <-> 1-Alkyl-2-acylglycerophosphoethanolamine + CMP + 2 H+  (cytosol)
   Genes: 272563.8.peg.2778
Subsystem: Ether lipid metabolism

1. ATP:lipoate adenylyltransferase, EC 2.7.7.63
   Lipoate + ATP -> PPi + Lipoyl-AMP  (cytosol)
   Genes: 272563.8.peg.1731 or 272563.8.peg.55 or 272563.8.peg.770
Subsystem: Lipoic acid metabolism

1. UDP galactose:undecaprenyl-phosphate galactose phosphotransferase, EC 2.7.8.6
   UDP-galactose + Undecaprenylphosphate <-> alpha-D-Galactosyl-diphosphoundecaprenol + UMP  (cytosol)
   Genes: 272563.8.peg.2910
Subsystem: succinoglycan biosynthesis

1. S-Adenosyl-L-methionine:16-methoxy-2,3-dihydro-3-hydroxytabersonine N-methyltransferase, EC 2.1.1.99
   S-Adenosyl-L-methionine + 16-Methoxy-2,3-dihydro-3-hydroxytabersonine <-> Deacetoxyvindoline + S-Adenosyl-homocysteine + H+  (cytosol)
   Genes: 272563.8.peg.1587
Subsystem: Indole alkaloid biosynthesis

1. rxn06905, EC 3.7.1.-
   H2O + 6-Oxo-2-hydroxy-7-(4'-chlorophenyl)-3,8,8-trichloroocta-2E,4E,7E- trienoate <-> H+ + 2-Hydroxy-3-chloropenta-2,4-dienoate + 2-(4'-Chlorophenyl)-3,3-dichloropropenoate  (cytosol)
   Genes: 272563.8.peg.3588
Subsystem: DDT degradation

1. GTP 7,8-8,9-dihydrolase, EC 3.5.4.16
   H2O + GTP -> 7,8-Dihydroneopterin 3'-triphosphate + Formate + H+  (cytosol)
   Genes: 272563.8.peg.1521 or (272563.8.peg.1910 or 272563.8.peg.1912)
Subsystem: superpathway of chorismate metabolism

1. trans-3-Chloro-2-propene-1-ol:NAD+ oxidoreductase, EC 1.1.1.1
   NAD + trans-3-Chloro-2-propene-1-ol <-> 3-Chloroallyl aldehyde + NADH + H+  (cytosol)
   Genes: 272563.8.peg.3111 or 272563.8.peg.3150 or 272563.8.peg.3249 or 272563.8.peg.354
2. cis-3-Chloro-2-propene-1-ol:NAD+ oxidoreductase, EC 1.1.1.1
   NAD + cis-3-Chloro-2-propene-1-ol <-> NADH + H+ + cis-3-Chloroallyl aldehyde  (cytosol)
   Genes: 272563.8.peg.3111 or 272563.8.peg.3150 or 272563.8.peg.3249 or 272563.8.peg.354
Subsystem: Chloroalkane and chloroalkene degradation

1. L-Tyrosine:2-oxoglutarate aminotransferase, EC 2.6.1.1, 2.6.1.5, 2.6.1.57
   L-Tyrosine + 2-Oxoglutarate <-> L-Glutamate + p-hydroxyphenylpyruvate  (cytosol)
   Genes: (272563.8.peg.1124 or 272563.8.peg.122 or 272563.8.peg.1479 or 272563.8.peg.2369 or 272563.8.peg.2400 or 272563.8.peg.2499 or 272563.8.peg.2606 or 272563.8.peg.2955 or 272563.8.peg.3510 or 272563.8.peg.3606) or (272563.8.peg.2499 or 272563.8.peg.2955) or ((272563.8.peg.2315 or 272563.8.peg.2624) and 272563.8.peg.1625)
2. 4-Coumarate:CoA ligase (AMP-forming), EC 6.2.1.12
   4-Coumarate + ATP + CoA -> PPi + 4-Coumaroyl-CoA + H+ + AMP  (cytosol)
   Genes: test
Subsystem: Ubiquinone and other terpenoid-quinone biosynthesis

1. S-Adenosyl-L-methionine:5,7,4'-trihydroxyflavone 4'-O-methyltransferase, EC 2.1.1.75
   S-Adenosyl-L-methionine + Apigenin <-> H+ + S-Adenosyl-homocysteine + Acacetin  (cytosol)
   Genes: 272563.8.peg.196
Subsystem: Flavone and flavonol biosynthesis

1. Farnesyl diphosphate:Isopentenyl diphosphate farnesyl cistransferase, EC 2.5.1.-
   Farnesyldiphosphate + Isopentenyldiphosphate -> H+ + trans,trans,cis-Geranylgeranyl diphosphate + PPi  (cytosol)
   Genes: 272563.8.peg.2248 or 272563.8.peg.2889
Subsystem: rubber biosynthesis

1. dimethylallyl-diphosphate:leachianone-G 2''-dimethylallyltransferase, EC 2.5.1.71
   Leachianone G + DMAPP <-> PPi + H+ + Sophoraflavanone G  (cytosol)
   Genes: 272563.8.peg.2071
Subsystem: sophoraflavanone G biosynthesis

1. acetyl-CoA:pseudotropine O-acetyltransferase, EC 2.3.1.186
   Acetyl-CoA + Pseudotropine <-> Acetylpseudotropine + CoA  (cytosol)
   Genes: 272563.8.peg.128
Subsystem: Tropane, piperidine and pyridine alkaloid biosynthesis

1. galactitol-1-phosphate:NAD+ oxidoreductase, EC 1.1.1.251
   NAD + Galactitol 1-phosphate <-> NADH + L-Tagatose 6-phosphate  (cytosol)
   Genes: 272563.8.peg.2393 or 272563.8.peg.2440 or 272563.8.peg.2441 or 272563.8.peg.514
Subsystem: galactitol degradation

1. rxn03366, EC 1.2.1.-
   H2O + NADP + 5-(2'-Formylethyl)-4,6-dihydroxypicolinate <-> 2 H+ + 5-(2'-Carboxyethyl)-4,6-dihydroxypicolinate + NADPH  (cytosol)
   Genes: 272563.8.peg.3377
2. rxn03365, EC 1.2.1.-
   H2O + 5-(2'-Formylethyl)-4,6-dihydroxypicolinate + NAD <-> NADH + 2 H+ + 5-(2'-Carboxyethyl)-4,6-dihydroxypicolinate  (cytosol)
   Genes: 272563.8.peg.3377
Subsystem: Tryptophan metabolism

1. CTP:N-methylethanolamine-phosphate cytidylyltransferase, EC 2.7.7.57
   N-Methylethanolamine phosphate + CTP <-> PPi + CDP-N-methylethanolamine  (cytosol)
   Genes: 272563.8.peg.56
Subsystem: superpathway of phospholipid biosynthesis II (plants)

1. F(1)-ATPase, EC 3.6.3.14, 7.1.2.2
   ADP [cytosol] + Phosphate [cytosol] + 4 H+ [extracellular] -> H2O [cytosol] + ATP [cytosol] + 3 H+ [cytosol]
   Genes: (272563.8.peg.3640 or 272563.8.peg.3641) and 272563.8.peg.3632 and 272563.8.peg.3633 and 272563.8.peg.3634 and 272563.8.peg.3635 and 272563.8.peg.3636
Subsystem: ATP biosynthesis

1. S-adenosyl-L-methionine:uroporphyrinogen-III C-methyltransferase, EC 2.1.1.107
   S-Adenosyl-L-methionine + UroporphyrinogenIII <-> H+ + S-Adenosyl-homocysteine + Precorrin 1  (cytosol)
   Genes: 272563.8.peg.3583
2. S-adenosyl-L-methionine:precorrin-1 C-methyltransferase, EC 2.1.1.107
   S-Adenosyl-L-methionine + Precorrin 1 <-> S-Adenosyl-homocysteine + Precorrin 2  (cytosol)
   Genes: 272563.8.peg.3583
Subsystem: adenosylcobalamin biosynthesis II (aerobic)

1. alanine racemase, EC 5.1.1.1
   L-Alanine <-> D-Alanine  (cytosol)
   Genes: 272563.8.peg.3628 or (272563.8.peg.2133 or 272563.8.peg.2370)
Subsystem: D-Alanine metabolism

1. 2-Hydroxy-6-oxo-(2'-aminophenyl)-hexa-2,4-dienoate benzoylhydrolase, EC 3.7.1.-, 3.7.1.13
   H2O + 2-Hydroxy-6-oxo-(2'-aminophenyl)-hexa-2,4-dienoate <-> H+ + Oxopent-4-enoate + Anthranilate  (cytosol)
   Genes: 272563.8.peg.3588
Subsystem: Dioxin degradation

1. Cyclohexylamine:oxygen oxidoreductase (deaminating), EC 1.4.3.12
   H2O + O2 + Cyclohexanamine <-> NH3 + Cyclohexanone + H2O2  (cytosol)
   Genes: 272563.8.peg.2488
Subsystem: Caprolactam degradation

1. CTP:3-deoxy-D-manno-octulosonate cytidylyltransferase, EC 2.7.7.38
   CTP + KDO -> H+ + PPi + CMP-KDO  (cytosol)
   Genes: 272563.8.peg.2247
Subsystem: Lipopolysaccharide biosynthesis

1. D-lactate dehydrogenase, EC 1.1.-.-, 1.1.2.4, 1.1.5.-
   Ubiquinone-8 + D-Lactate -> Ubiquinol-8 + Pyruvate  (cytosol)
   Genes: 272563.8.peg.414
Subsystem: superpathway of methylglyoxal degradation

1. dihydronicotinamide adenine dinucleotide-coenzyme Q reductase, EC 1.6.5.2, 1.6.5.3, 1.6.5.9
   NADH + H+ + Ubiquinone-8 -> NAD + Ubiquinol-8  (cytosol)
   Genes: 272563.8.peg.1886 or 272563.8.peg.2663
Subsystem: aerobic respiration I (cytochrome c)

1. 2-Hydroxy-6-oxo-7-methylocta-2,4-dienoate acylhydrolase, EC 3.7.1.-
   2-Hydroxy-6-oxo-7-methylocta-2,4-dienoate + H2O -> Isobutyrate + Oxopent-4-enoate  (cytosol)
   Genes: 272563.8.peg.3588
2. 2-hydroxymuconic semi-aldehyde (m-xylene), EC 3.7.1.-
   Acetate + Oxopent-4-enoate + H+ <-> H2O + 2-Hydroxy-6-oxo-hept-2,4-dienoate  (cytosol)
   Genes: 272563.8.peg.3588
Subsystem: Xylene degradation

1. acetyl-CoA:acetoin O-acetyltransferase, EC 2.3.1.190
   CoA + ACTN + NAD <-> NADH + Acetaldehyde + H+ + Acetyl-CoA  (cytosol)
   Genes: 272563.8.peg.45 and 272563.8.peg.46 and 272563.8.peg.47 and 272563.8.peg.48
Subsystem: acetoin degradation

1. geranylgeranyl-diphosphate:isopentenyl-diphosphate transtransferase, EC 2.5.1.81
   Geranylgeranyl diphosphate + Isopentenyldiphosphate -> PPi + pendp + H+  (cytosol)
   Genes: 272563.8.peg.3425
Subsystem: ophiobolin F biosynthesis

1. (R)-3-Hydroxybutanoate:NAD+ oxidoreductase, EC 1.1.1.30
   (R)-3-Hydroxybutanoate + NAD <-> H+ + NADH + Acetoacetate  (cytosol)
   Genes: 272563.8.peg.2803
Subsystem: Synthesis and degradation of ketone bodies

1. Trichloroethanol:NAD+ oxidoreductase, EC 1.1.1.1
   H+ + NADH + Chloral hydrate <-> H2O + NAD + Trichloroethanol  (cytosol)
   Genes: 272563.8.peg.3111 or 272563.8.peg.3150 or 272563.8.peg.3249 or 272563.8.peg.354
Subsystem: Metabolism of xenobiotics by cytochrome P450

1. rxn07493, EC 2.7.7.-, 2.7.7.69
   H+ + Phosphate + GDP-L-galactose <-> GDP + L-Galactose 1-phosphate  (cytosol)
   Genes: 272563.8.peg.2588
Subsystem: Ascorbate and aldarate metabolism

1. CMP-N-acetylneuraminate:alpha-N-acetylneuraminyl-2,3-beta-D-galactoside alpha-2,8-N-acetylneuraminyltransferase, EC 2.4.99.8
   CMP-N-acetylneuraminate + GM3 <-> CMP + GD3 + H+  (cytosol)
   Genes: 272563.8.peg.1264
Subsystem: Glycosphingolipid biosynthesis - ganglio series

1. Retinol:NAD+ oxidoreductase, EC 1.1.1.1, 1.1.1.105
   Retinol + NAD <-> H+ + NADH + Retinal  (cytosol)
   Genes: 272563.8.peg.3111 or 272563.8.peg.3150 or 272563.8.peg.3249 or 272563.8.peg.354
Subsystem: Retinol metabolism

1. 2-Isopentenyl-diphosphate:ATP delta2-isopentenyltransferase, EC 2.5.1.-, 2.5.1.112
   DMAPP + ATP -> H+ + PPi + Isopentenyl-ATP  (cytosol)
   Genes: 272563.8.peg.1522
2. 2-Isopentenyl-diphosphate:ADP delta2-isopentenyltransferase, EC 2.5.1.-, 2.5.1.112
   ADP + DMAPP <-> H+ + Isopentenyl-ADP + PPi  (cytosol)
   Genes: 272563.8.peg.1522
Subsystem: Zeatin biosynthesis

1. acyl-coenzyme A ligase, EC 6.2.1.3
   ATP + CoA + ocdca -> PPi + H+ + strcoa + AMP  (cytosol)
   Genes: 272563.8.peg.3114
2. acyl-coenzyme A ligase, EC 6.2.1.3
   Myristic acid + ATP + CoA -> PPi + Myristoyl-CoA + H+ + AMP  (cytosol)
   Genes: 272563.8.peg.3114
Subsystem: long-chain fatty acid activation

1. rxn02604, EC 3.2.1.119
   Mandelonitrile + Vicianose <-> H2O + (R)-Vicianin  (cytosol)
   Genes: 272563.8.peg.1405 or 272563.8.peg.2631 or 272563.8.peg.3204 or 272563.8.peg.903
Subsystem: vicianin bioactivation

1. rxn04658, EC 1.2.1.-
   NADPH + N2-Acetyl-L-aminoadipyl-delta-phosphate + H+ -> Phosphate + NADP + N2-Acetyl-L-aminoadipate semialdehyde  (cytosol)
   Genes: 272563.8.peg.3377
Subsystem: L-lysine biosynthesis V

1. (2E,6E)-farnesyl-diphosphate lyase [(3E,6E)-alpha-farnesene-forming], EC 4.2.3.46
   Farnesyldiphosphate <-> H+ + PPi + alpha-Farnesene  (cytosol)
   Genes: 272563.8.peg.1926
Subsystem: Sesquiterpenoid and triterpenoid biosynthesis

1. 5-fluorouridine monophosphate:diphosphate phospho-alpha-D-ribosyl-transferase, EC 2.4.2.10
   5-FU + PRPP <-> PPi + 5-Fluorouridine monophosphate  (cytosol)
   Genes: 272563.8.peg.238
2. 5'-deoxy-5-fluorocytidine aminohydrolase, EC 3.5.4.5
   H+ + 5'-Deoxy-5-fluorocytidine + H2O <-> NH3 + Doxifluridine  (cytosol)
   Genes: 272563.8.peg.757
Subsystem: Drug metabolism - other enzymes

1. ATP:Sedoheptulose 7-phosphate 1-phosphotransferase, EC 2.7.1.11
   Sedoheptulose7-phosphate + ATP -> ADP + H+ + Sedoheptulose 1,7-bisphosphate  (cytosol)
   Genes: 272563.8.peg.3558
Subsystem: sedoheptulose bisphosphate bypass

1. dTDP-4-amino-4,6-dideoxy-D-glucose ammonia-lyase(dTDP-3-oxo-4,6-dideoxy-D-glucose-forming), EC 4.3.1.-
   dTDP-4-amino-4,6-dideoxy-D-glucose <-> NH3 + dTDP-3-oxo-4,6-dideoxy-D-glucose  (cytosol)
   Genes: 272563.8.peg.570
Subsystem: Polyketide sugar unit biosynthesis

1. 3-mercaptopyruvate:cyanide sulfurtransferase, EC 2.8.1.2
   HCN + Mercaptopyruvate <-> H+ + Pyruvate + Thiocyanate  (cytosol)
   Genes: 272563.8.peg.318
Subsystem: L-cysteine degradation III

1. geranyl-diphosphate diphosphate-lyase [(3R)-linalool-forming], EC 4.2.3.26
   H2O + Geranyldiphosphate <-> H+ + Linalool + PPi  (cytosol)
   Genes: 272563.8.peg.1211
Subsystem: Monoterpenoid biosynthesis

1. S-adenosyl-L-methionine:S-adenosyl-L-methionine 3-amino-3-carboxypropyltransferase, EC 2.5.1.43
   3 S-Adenosyl-L-methionine <-> Nicotianamine + 3 5-Methylthioadenosine + 4 H+  (cytosol)
   Genes: 272563.8.peg.1670
Subsystem: 2'-deoxymugineic acid phytosiderophore biosynthesis

1. L-aspartate:fumarate oxidoreductase (deaminating), EC 1.4.3.16
   H+ + L-Aspartate + Fumarate <-> Succinate + Iminoaspartate  (cytosol)
   Genes: CD630_23710
Subsystem: NAD de novo biosynthesis IV (anaerobic)

1. Glutamate dehydrogenase (NAD), EC 1.4.1.2, 1.4.1.3, 1.4.1.4
   H2O + L-Glutamate + NAD <-> NH3 + H+ + 2-Oxoglutarate + NADH  (cytosol)
   Genes: CD630_01790
Subsystem: L-alanine degradation II (to D-lactate)

1. Thymidine-orthophosphate deoxyribosyltransferase, EC 2.4.2.4
   Thymidine + Phosphate <-> deoxyribose-1-phosphate + Thymine  (cytosol)
   Genes: CD630_12250
Subsystem: pyrimidine deoxyribonucleosides degradation

1. 4-hydroxyphenylacetate carboxy-lyase, EC 4.1.1.83
   4-Hydroxyphenylacetate <-> p-Cresol + CO2  (cytosol)
   Genes: CD630_01530 and CD630_01540
Subsystem: L-tyrosine degradation IV (to 4-methylphenol)

1. (S)-3-methyl-2-oxopentanoate:NAD+ 2-oxidoreductase (CoA-methylbutanoylating), EC 1.2.1.-, 1.2.1.25
   NAD + 3MOP + CoA <-> NADH + 2-Methylbutyryl-CoA + CO2  (cytosol)
   Genes: test
Subsystem: L-isoleucine degradation I

1. UDPglucose:D-glucose-6-phosphate 1-alpha-D-glucosyltransferase, EC 2.4.1.15
   UDP-glucose + D-glucose-6-phosphate <-> Trehalose 6-phosphate + UDP  (cytosol)
   Genes: test
Subsystem: trehalose biosynthesis I

1. L-Aspartate-4-semialdehyde hydro-lyase (adding pyruvate and cyclizing), EC 4.2.1.52
   Pyruvate + L-Aspartate4-semialdehyde -> H+ + Dihydrodipicolinate + 2 H2O  (cytosol)
   Genes: test
Subsystem: L-lysine biosynthesis I

1. D-Ala-D-Ala dipeptidase, EC 3.4.13.22, 3.4.17.14
   H2O + Ala-Ala <-> 2 D-Alanine  (cytosol)
   Genes: test
Subsystem: vancomycin resistance I

1. UDP-N-acetyl-D-mannosamine:N-acetyl-beta-D-glucosaminyldiphosphoundecaprenol beta-1,4-N-acetylmannosaminyltransferase, EC 2.4.1.187
   Undecaprenyl diphospho N-acetyl-glucosamine + UDP-N-acetyl-D-mannosamine <-> UDP + N-Acetyl-beta-D-mannosaminyl-1,4-N-acetyl-D- glucosaminyldiphosphoundecaprenol  (cytosol)
   Genes: test
Subsystem: poly(ribitol phosphate) wall teichoic acid biosynthesis I (B. subtilis)

1. 4-Hydroxybenzaldehyde:NADP+ oxidoreductase, EC 1.2.1.7
   H2O + p-Hydroxybenzaldehyde + NADP <-> NADPH + 2 H+ + 4-Hydroxybenzoate  (cytosol)
   Genes: test
Subsystem: Toluene degradation

1. UDP-N-acetyl-D-glucosamine:undecaprenyl-phosphate N-acetyl-D-glucosamine phosphotransferase, EC 2.7.8.33
   Undecaprenylphosphate + UDP-N-acetylglucosamine <-> UMP + Undecaprenyl diphospho N-acetyl-glucosamine  (cytosol)
   Genes: test
Subsystem: enterobacterial common antigen biosynthesis